One subsystem of AGORA2 Enterococcus faecalis ERV85, a genome-scale metabolic model of Enterococcus faecalis ERV85, version 2.01: 18 reactions and 19 genes.

1. S-Adenosyl-L-methionine:zymosterol C-methyltransferase
   S-Adenosyl-L-methionine + zymosterol ⇌ S-Adenosyl-L-homocysteine + Fecosterol + H+  (cytosol)
   Genes: HMPREF1342_RS15465 or WP_002357569.1 or WP_002418834.1 or HMPREF1342_RS08335

2. S-Adenosyl-L-methionine: Cycloartenol Methyltransferase
   S-Adenosyl-L-methionine + Cycloartenol ⇌ 24-Methylenecycloartanol + S-Adenosyl-L-homocysteine + H+  (cytosol)
   Genes: WP_002418834.1 or HMPREF1342_RS08335 or HMPREF1342_RS15465 or WP_002357569.1

3. S-adenosyl-L-methionine:16-methoxy-2,3-dihydro-3-hydroxytabersonine N-methyltransferase
   16-Methoxy-2,3-dihydro-3-hydroxytabersonine + S-Adenosyl-L-methionine ⇌ S-Adenosyl-L-homocysteine + Deacetoxyvindoline + H+  (cytosol)
   Genes: WP_002287874.1 or HMPREF1342_RS12535

4. S-Adenosyl-L-methionine:5,7,4-trihydroxyflavone 4-O-methyltransferase
   S-Adenosyl-L-methionine + Apigenin ⇌ Acacetin + S-Adenosyl-L-homocysteine + H+  (cytosol)
   Genes: HMPREF1342_RS07935 or WP_002391607.1

5. Deoxylimonate A-ring-lactonohydrolase
   Deoxylimonate + H2O ⇌ Deoxylimononic acid D-ring-lactone + H+  (cytosol)
   Genes: HMPREF1342_RS10540

6. hydroxycinnamoyl-CoA:anthocyanidin 3,5-diglucoside 5-O-glucoside-6-O-hydroxycinnamoyltransferase
   Caffeoyl-CoA + Pelargonidin 3,5-di-beta-D-glucoside ⇌ CoA + H+ + Pelargonidin 3-glucoside 5-caffeoylglucoside  (cytosol)
   Genes: HMPREF1342_RS10370

7. hydroxycinnamoyl-CoA:anthocyanidin 3,5-diglucoside 5-O-glucoside-6-O-hydroxycinnamoyltransferase
   Caffeoyl-CoA + Delphinidin 3,5-diglucoside ⇌ CoA + Delphinidin 3-glucoside 5-caffoyl-glucoside + H+  (cytosol)
   Genes: HMPREF1342_RS10370

8. hydroxycinnamoyl-CoA:anthocyanidin 3,5-diglucoside 5-O-glucoside-6-O-hydroxycinnamoyltransferase
   4-coumaroyl-CoA(4-) + Pelargonidin 3,5-di-beta-D-glucoside ⇌ Pelargonidin 3-O-beta-D-glucoside 5-O-(6-coumaroyl-beta-D-glucoside) + CoA  (cytosol)
   Genes: HMPREF1342_RS10370

9. hydroxycinnamoyl-CoA:anthocyanidin 3,5-diglucoside 5-O-glucoside-6-O-hydroxycinnamoyltransferase
   4-coumaroyl-CoA(4-) + Delphinidin 3,5-diglucoside ⇌ Delphinidin 3-O-beta-D-glucoside 5-O-(6-coumaroyl-beta-D-glucoside) + CoA  (cytosol)
   Genes: HMPREF1342_RS10370

10. hydroxycinnamoyl-CoA:anthocyanidin 3,5-diglucoside 5-O-glucoside-6-O-hydroxycinnamoyltransferase
   Caffeoyl-CoA + Cyanin ⇌ Cyanidin 3-glucoside 5-caffeoylglucoside + CoA + H+  (cytosol)
   Genes: HMPREF1342_RS10370

11. hydroxycinnamoyl-CoA:anthocyanidin 3,5-diglucoside 5-O-glucoside-6-O-hydroxycinnamoyltransferase
   4-coumaroyl-CoA(4-) + Cyanin ⇌ Cyanidin 3-O-beta-D-glucoside 5-O-(6-coumaroyl-beta-D-glucoside) + CoA  (cytosol)
   Genes: HMPREF1342_RS10370

12. (R)-mandelate:NAD+ 2-oxidoreductase
   NAD+ + (R)-Mandelate ⇌ Benzoylformate + H+ + NADH  (cytosol)
   Genes: HMPREF1342_RS09630 or WP_002382160.1

13. (R)-(+)-Citronellal:NAD+ Oxidoreductase
   H2O + NAD+ + (R)-(+)-Citronellal ⇌ Citronellate + 2 H+ + NADH  (cytosol)
   Genes: HMPREF1342_RS09630 or WP_002382160.1

14. (S)-(-)-Citronellal:NAD+ Oxidoreductase
   H2O + NAD+ + (S)-3,7-Dimethyloct-6-enal ⇌ Citronellate + 2 H+ + NADH  (cytosol)
   Genes: WP_002382160.1 or HMPREF1342_RS09630

15. thiomorpholine-3-carboxylate:NADP+ 5,6-oxidoreductase
   NADP+ + Thiomorpholine 3-carboxylate ⇌ 3,4-Dehydrothiomorpholine-3-carboxylate + H+ + NADPH  (cytosol)
   Genes: WP_002382195.1 or WP_002357432.1

16. thiomorpholine-3-carboxylate:NAD+ 5,6-oxidoreductase
   NAD+ + Thiomorpholine 3-carboxylate ⇌ 3,4-Dehydrothiomorpholine-3-carboxylate + H+ + NADH  (cytosol)
   Genes: WP_002357432.1 or WP_002382195.1

17. violaxanthin-neoxanthin isomerase (epoxide-opening)
   Violaxanthin ⇌ Neoxanthin  (cytosol)
   Genes: WP_002382749.1 or WP_002355185.1 or WP_002359138.1 or WP_002416027.1 or HMPREF1342_RS07975

18. violaxanthin-neoxanthin isomerase (epoxide-opening)
   9-cis-Neoxanthin ⇌ 9-cis-Violaxanthin  (cytosol)
   Genes: WP_002359138.1 or WP_002416027.1 or WP_002355185.1 or HMPREF1342_RS07975 or WP_002382749.1

Subsystem: Flavonoid, isoflavonoid, and polyphenol metabolism